Propanoate metabolism in Lacticaseibacillus rhamnosus
Subsystem of Lactobacillus rhamnosus strain HCT70 (Tjmoutinho/Lactobacillus), a genome-scale metabolic model of Lacticaseibacillus rhamnosus. It holds 8 reactions and 11 genes.
The model file names no subsystems; reactions are grouped by the subsystem or pathway that their identifiers have in BiGG, VMH, KEGG or MetaCyc, so a group may be only a fragment of its pathway.

reaction | equation | compartment | EC | gene rule | PMID
(S)-2-Methyl-3-oxopropanoyl-CoA:pyruvate carboxyltransferase | Pyruvate + D-methylmalonyl-CoA <=> Oxaloacetate + Propionyl-CoA | cytosol | 2.1.3.1 | 47715_._207_._peg_._1253 | -
Malonyl-CoA:pyruvate carboxytransferase | Pyruvate + Malonyl-CoA <=> Acetyl-CoA + Oxaloacetate | cytosol | 2.1.3.1 | 47715_._207_._peg_._1253 | -
propanoyl-CoA:formate C-propanoyltransferase | CoA + 2-Oxobutyrate <=> Formate + Propionyl-CoA | cytosol | 2.3.1.-, 2.3.1.54 | 47715_._207_._peg_._1291 | -
propanoyl-CoA:phosphate propanoyltransferase | Phosphate + Propionyl-CoA <=> CoA + Propionyl phosphate | cytosol | 2.3.1.-, 2.3.1.222, 2.3.1.8 | 47715_._207_._peg_._1180 | -
ATP:propanoate phosphotransferase | ATP + Propionate <=> ADP + Propionyl phosphate | cytosol | 2.7.2.1, 2.7.2.15 | 47715_._207_._peg_._1979 or 47715_._207_._peg_._334 | -
3-oxopropanoate:NADP+ oxidoreductase (CoA-malonylating) | NADP + CoA + 3-Oxopropanoate <=> NADPH + H+ + Malonyl-CoA | cytosol | 1.2.1.-, 1.2.1.18, 1.2.1.75 | 47715_._207_._peg_._745 | -
(S)-Methylmalonyl-CoA hydrolase | H2O + D-methylmalonyl-CoA <=> CoA + H+ + Methylmalonate | cytosol | 3.1.2.17 | 47715_._207_._peg_._163 | -
2-Hydroxybutyrate:NAD+ oxidoreductase | NAD + 2-Hydroxybutyrate <=> NADH + H+ + 2-Oxobutyrate | cytosol | 1.1.1.27 | 47715_._207_._peg_._2808 or 47715_._207_._peg_._3040 or 47715_._207_._peg_._453 or 47715_._207_._peg_._535 | -

Genes: 47715_._207_._peg_._1253, 47715_._207_._peg_._1291, 47715_._207_._peg_._745, 47715_._207_._peg_._1180, 47715_._207_._peg_._1979, 47715_._207_._peg_._334, 47715_._207_._peg_._163, 47715_._207_._peg_._2808, 47715_._207_._peg_._3040, 47715_._207_._peg_._453, 47715_._207_._peg_._535